gapfilled_model (danielriosgarza/state_of_the_art_gapfilling): Glycerolipid metabolism
Organism: an organism or community that the file does not name
3 reactions.
The model file names no subsystems; reactions are grouped by the subsystem or pathway that their identifiers have in BiGG, VMH, KEGG or MetaCyc, so a group may be only a fragment of its pathway.

1. 1,2-diacyl-sn-glycerol acylhydrolase, EC 3.1.1.3, 3.1.1.79
   H2O + 1,2-Diacyl-sn-glycerol <-> Carboxylic acid + H+ + Glyceride  (cytosol)

2. 1-acylglycerol acylhydrolase, EC 3.1.1.23, 3.1.1.79
   H2O + Glyceride <-> Carboxylic acid + H+ + Glycerol  (cytosol)

3. ATP:glycerol 3-phosphotransferase, EC 2.7.1.30
   ATP + Glycerol <-> ADP + H+ + Glycerol-3-phosphate  (cytosol)